One subsystem of Gilliamella_apicola_wkB1GF (mSoraya/microbial_interactions), a genome-scale metabolic model of Gilliamella apicola: 12 reactions and 9 genes.
The model file names no subsystems; reactions are grouped by the subsystem or pathway that their identifiers have in BiGG, VMH, KEGG or MetaCyc, so a group may be only a fragment of its pathway.

- H2O + Two linked disacharide pentapeptide and tripeptide murein units (uncrosslinked, middle of chain) → D-Alanine + Two linked disacharide tetrapeptide and tripeptide murein units (uncrosslinked, middle of chain) in the periplasm. Murein D,D-carboxypeptidase (murein5p3p) (periplasm) (EC 3.4.16.4), encoded by dacB or GAPWK_RS14010.
- H2O + Two linked disacharide tetrapeptide and tripeptide murein units (uncrosslinked, middle of chain) → D-Alanine + Two linked disacharide tripeptide murein units (uncrosslinked, middle of chain) in the periplasm. Murein L,D-carboxypeptidase (murein4p3p) (periplasm) (EC 3.4.17.13), no gene assigned.
- 2 Undecaprenyl-diphospho-N-acetylmuramoyl-(N-acetylglucosamine)-L-ala-D-glu-meso-2,6-diaminopimeloyl-D-ala-D-ala [cytosol] → 2 H+ [cytosol] + 2 Undecaprenyl diphosphate [cytosol] + Two linked disacharide pentapeptide murein units (uncrosslinked, middle of chain) [periplasm]. Murein polymerizing transglycosylase, encoded by GAPWK_RS03595 or pbpC or WP_080692503.1 or (GAPWK_RS03595 and murJ) or (pbpC and murJ) or (pbpC and murJ) or (murJ and WP_080692503.1).
- Two linked disacharide pentapeptide murein units (uncrosslinked, middle of chain) → D-Alanine + Two disacharide linked murein units, pentapeptide crosslinked tetrapeptide (A2pm->D-ala) (middle of chain) in the periplasm. Murein crosslinking transpeptidase 1A:(A2pm->D-ala) (periplasm), encoded by ftsI or GAPWK_RS03595 or mrdA or WP_080692503.1.
- H2O + Two disacharide linked murein units, pentapeptide crosslinked tetrapeptide (A2pm->D-ala) (middle of chain) → D-Alanine + Two disacharide linked murein units, tetrapeptide corsslinked tetrapeptide (A2pm->D-ala) (middle of chain) in the periplasm. Murein D,D-carboxypeptidase (murein5px4p) (periplasm) (EC 3.4.16.4), encoded by dacB or GAPWK_RS14010.
- H2O + Two disacharide linked murein units, pentapeptide crosslinked tetrapeptide (A2pm->D-ala) (middle of chain) → D-Alanyl-D-alanine + Two disacharide linked murein units, tripeptide crosslinked tetrapeptide (A2pm->D-ala) (middle of chain) in the periplasm. Murein L,D-carboxypeptidase (murein5px4p) (periplasm) (EC 3.4.17.13), no gene assigned.
- Two linked disacharide pentapeptide murein units (uncrosslinked, middle of chain) → D-Alanyl-D-alanine + Two disacharide linked murein units, pentapeptide corsslinked tripeptide (A2pm->A2pm) (middle of chain) in the periplasm. Murein crosslinking transpeptidase 1B:(A2pm->A2pm) (periplasm), encoded by GAPWK_RS03595 or WP_080692503.1.
- H2O + Two linked disacharide pentapeptide murein units (uncrosslinked, middle of chain) → D-Alanine + Two linked disacharide pentapeptide and tetrapeptide murein units (uncrosslinked, middle of chain) in the periplasm. Murein D,D-carboxypeptidase (murein5p5p) (periplasm) (EC 3.4.16.4), encoded by dacB or GAPWK_RS14010.
- H2O + Two linked disacharide pentapeptide and tetrapeptide murein units (uncrosslinked, middle of chain) → D-Alanine + Two linked disacharide tetrapeptide murein units (uncrosslinked, middle of chain) in the periplasm. Murein D,D-carboxypeptidase (murein5p4p) (periplasm) (EC 3.4.16.4), encoded by dacB or GAPWK_RS14010.
- Undecaprenyl-diphospho-N-acetylmuramoyl-(N-acetylglucosamine)-L-ala-D-glu-meso-2,6-diaminopimeloyl-D-ala-D-ala [cytosol] + Two linked disacharide pentapeptide murein units (uncrosslinked, middle of chain) [periplasm] → H+ [cytosol] + Undecaprenyl diphosphate [cytosol] + Three linked disacharide pentapeptide murein units (uncrosslinked, middle of chain) [periplasm]. Murein polymerizing transglycosylase 2 (three linked units), encoded by mtgA or GAPWK_RS03595 or pbpC or WP_080692503.1 or (GAPWK_RS03595 and murJ) or (pbpC and murJ) or (pbpC and murJ) or (murJ and WP_080692503.1).
- Three linked disacharide pentapeptide murein units (uncrosslinked, middle of chain) → 2 D-Alanine + Three disacharide linked murein units (pentapeptide crosslinked tetrapeptide (A2pm->D-ala) tetrapeptide corsslinked tetrapeptide (A2pm->D-ala)) (middle of chain) in the periplasm. Murein crosslinking transpeptidase 1A:(A2pm->D-ala) (periplasm), encoded by ftsI or GAPWK_RS03595 or mrdA or WP_080692503.1.
- H2O + Three disacharide linked murein units (pentapeptide crosslinked tetrapeptide (A2pm->D-ala) tetrapeptide corsslinked tetrapeptide (A2pm->D-ala)) (middle of chain) → D-Alanine + Three disacharide linked murein units (tetrapeptide crosslinked tetrapeptide (A2pm->D-ala) & tetrapeptide corsslinked tetrapeptide (A2pm->D-ala)) (middle of chain) in the periplasm. Murein D,D-carboxypeptidase (murein5px4px4p) (periplasm) (EC 3.4.16.4), encoded by dacB or GAPWK_RS14010.

Subsystem: Murein Biosynthesis